SRR9220127.asm1 (Gibbons-Lab/2021_microbiome_course_data): Tyrosine, Tryptophan, and Phenylalanine Metabolism
Organism: an organism or community that the file does not name
25 reactions and 51 genes.
The model file names no subsystems; reactions are grouped by the subsystem or pathway that their identifiers have in BiGG, VMH, KEGG or MetaCyc, so a group may be only a fragment of its pathway.

reaction | equation | compartment | EC | gene rule | PMID
Aldehyde dehydrogenase  indole 3 acetaldehyde  NADP | H2O + Indole 3 acetaldehyde + Nicotinamide adenine dinucleotide phosphate → 2 H+ + Indole 3 acetate + Nicotinamide adenine dinucleotide phosphate - reduced | cytosol | 1.2.1.5 | k141_383_6 or k141_80_5 | -
3-deoxy-D-arabino-heptulosonate 7-phosphate synthetase | D-Erythrose 4-phosphate + H2O + Phosphoenolpyruvate → 2-Dehydro-3-deoxy-D-arabino-heptonate 7-phosphate + Phosphate | cytosol | 2.5.1.54 | k141_471_1 or k141_477_5 or k141_51_8 or k141_538_192 | -
3-dehydroquinate synthase | 2-Dehydro-3-deoxy-D-arabino-heptonate 7-phosphate → 3-Dehydroquinate + Phosphate | cytosol | 4.2.3.4 | k141_264_101 or k141_479_25 | -
3-dehydroquinate dehydratase, irreversible | 3-Dehydroquinate → 3-Dehydroshikimate + H2O | cytosol | 4.2.1.10 | k141_113_10 or k141_479_25 or k141_51_1 or k141_538_181 | -
Shikimate dehydrogenase | 3-Dehydroshikimate + H+ + Nicotinamide adenine dinucleotide phosphate - reduced ⇌ Nicotinamide adenine dinucleotide phosphate + Shikimate | cytosol | 1.1.1.25, 1.1.1.282 | k141_250_29 or k141_460_3 or k141_479_25 or k141_538_180 | -
Shikimate kinase | ATP + Shikimate → ADP + H+ + Shikimate 5-phosphate | cytosol | 2.7.1.71 | k141_264_100 or k141_264_101 or k141_479_25 or k141_61_11 or k141_746_5 | -
3-phosphoshikimate 1-carboxyvinyltransferase | Phosphoenolpyruvate + Shikimate 5-phosphate ⇌ 5-O-(1-Carboxyvinyl)-3-phosphoshikimate + Phosphate | cytosol | 2.5.1.19 | k141_479_25 | -
Chorismate synthase | 5-O-(1-Carboxyvinyl)-3-phosphoshikimate → Chorismate + Phosphate | cytosol | 4.2.3.5 | k141_250_33 or k141_648_78 | -
Anthranilate synthase | Chorismate + L-Glutamine → Anthranilate + L-Glutamate + H+ + Pyruvate | cytosol | 4.1.3.27 | k141_264_124 or k141_654_88 or k141_701_84 or k141_701_85 or (k141_264_124 and k141_654_88) or (k141_264_124 and k141_701_85) or (k141_701_84 and k141_701_85) or (k141_701_85 and k141_862_2) | -
Anthranilate phosphoribosyltransferase | Anthranilate + 5-Phospho-alpha-D-ribose 1-diphosphate → Diphosphate + N-(5-Phospho-D-ribosyl)anthranilate | cytosol | 2.4.2.18 | k141_701_84 or k141_701_85 or k141_862_3 | -
Phosphoribosylanthranilate isomerase (irreversible) | N-(5-Phospho-D-ribosyl)anthranilate → 1-(2-Carboxyphenylamino)-1-deoxy-D-ribulose 5-phosphate | cytosol | 5.3.1.24 | k141_111_124 or k141_701_83 or k141_862_5 | -
Indole-3-glycerol-phosphate synthase | 1-(2-Carboxyphenylamino)-1-deoxy-D-ribulose 5-phosphate + H+ → C'-(3-Indolyl)-glycerol 3-phosphate + CO2 + H2O | cytosol | 4.1.1.48 | k141_264_124 or k141_701_83 or k141_862_4 | -
Tryptophan synthase (indoleglycerol phosphate) | C'-(3-Indolyl)-glycerol 3-phosphate + L-Serine → Glyceraldehyde 3-phosphate + H2O + L-Tryptophan | cytosol | 4.2.1.20 | k141_701_81 or k141_701_82 or (k141_375_14 and k141_701_81) or (k141_701_81 and k141_701_82) or (k141_701_82 and k141_862_6) or (k141_810_2 and k141_862_6) or (k141_375_14 and k141_810_2 and k141_862_6) | -
Tryptophanase (L-tryptophan) | H2O + L-Tryptophan ⇌ Indole + Ammonium + Pyruvate | cytosol | 4.1.99.1 | k141_388_51 | -
Tryptophan synthase (indole) | Indole + L-Serine → H2O + L-Tryptophan | cytosol | 4.2.1.122, 4.2.1.20 | k141_375_14 or k141_701_82 or k141_810_2 or (k141_701_81 and k141_701_82) or (k141_701_82 and k141_862_6) | -
Tryptophan synthase (indoleglycerol phosphate) | C'-(3-Indolyl)-glycerol 3-phosphate → Glyceraldehyde 3-phosphate + Indole | cytosol | 4.1.2.8, 4.2.1.20 | k141_701_81 or k141_701_82 or k141_862_6 or (k141_701_81 and k141_701_82) or (k141_701_82 and k141_862_6) | -
Phenylalanine transaminase | 2-Oxoglutarate + L-Phenylalanine ⇌ L-Glutamate + Phenylpyruvate | cytosol | 2.6.1.1, 2.6.1.5, 2.6.1.57, 2.6.1.9 | k141_111_121 or k141_331_6 or k141_418_7 or k141_431_9 or k141_477_6 or k141_479_5 or k141_509_85 or k141_538_110 or k141_648_38 or k141_702_80 or k141_720_7 or (k141_111_121 and k141_203_4) | -
Tyrosine transaminase | 2-Oxoglutarate + L-Tyrosine ⇌ 3-(4-Hydroxyphenyl)pyruvate + L-Glutamate | cytosol | 2.6.1.1, 2.6.1.5, 2.6.1.57, 2.6.1.9 | k141_111_121 or k141_331_6 or k141_418_7 or k141_431_9 or k141_477_6 or k141_479_5 or k141_509_85 or k141_538_110 or k141_648_38 or k141_702_80 or k141_720_7 or (k141_111_121 and k141_203_4) | -
Tyrosine transaminase  irreversible | 3-(4-Hydroxyphenyl)pyruvate + L-Glutamate → 2-Oxoglutarate + L-Tyrosine | cytosol | 2.6.1.1, 2.6.1.5, 2.6.1.57, 2.6.1.9 | k141_331_6 or k141_509_85 or k141_720_7 | -
Chorismate mutase | Chorismate → Prephenate | cytosol | 5.4.99.5 | k141_477_5 or k141_477_7 or k141_51_6 or k141_51_7 | -
Prephenate dehydrogenase | Nicotinamide adenine dinucleotide + Prephenate → 3-(4-Hydroxyphenyl)pyruvate + CO2 + Nicotinamide adenine dinucleotide - reduced | cytosol | 1.3.1.12 | k141_51_7 | -
Prephenate dehydratase | H+ + Prephenate → CO2 + H2O + Phenylpyruvate | cytosol | 4.2.1.51, 4.2.1.91 | k141_477_7 or k141_51_6 | -
Quinate dehydrogenase | Nicotinamide adenine dinucleotide + Quinate → 3-Dehydroquinate + H+ + Nicotinamide adenine dinucleotide - reduced | cytosol | 1.1.1.24, 1.1.1.282 | k141_538_180 | -
Quinate dehydrogenase (NADP) | Nicotinamide adenine dinucleotide phosphate + Quinate → 3-Dehydroquinate + H+ + Nicotinamide adenine dinucleotide phosphate - reduced | cytosol | - | k141_538_180 | -
Phospho-L-tyrosine phosphatase (periplasmic) | H2O + Phosphotyrosine → Phosphate + L-Tyrosine | periplasm | - | k141_509_83 | -